EMBL GEMs Proteus mirabilis HI4320: Transport, extracellular
Organism: Proteus mirabilis HI4320
46 reactions and 34 genes.
The model file names no subsystems; reactions are grouped by the subsystem or pathway that their identifiers have in BiGG, VMH, KEGG or MetaCyc, so a group may be only a fragment of its pathway.

- Acetaldehyde [extracellular space] ⇌ Acetaldehyde [cytosol]. Acetaldehyde reversible transport, spontaneous (no gene).
- Adenine [extracellular space] + H+ [extracellular space] → Adenine [cytosol] + H+ [cytosol]. Adenine transport in via proton symport, encoded by PMI_RS14175.
- 2-Oxoglutarate [extracellular space] + H+ [extracellular space] ⇌ 2-Oxoglutarate [cytosol] + H+ [cytosol]. 2 oxoglutarate reversible transport via symport, encoded by PMI_RS10870.
- L-Alanine [extracellular space] + H+ [extracellular space] ⇌ L-Alanine [cytosol] + H+ [cytosol]. L alanine reversible transport via proton symport, encoded by PMI_RS07815 or cycA or PMI_RS10415.
- L-Alanine [extracellular space] + Sodium [extracellular space] → L-Alanine [cytosol] + Sodium [cytosol]. Alanine-Sodium symporter, encoded by PMI_RS10415.
- L-Aspartate [extracellular space] + 3 H+ [extracellular space] → L-Aspartate [cytosol] + 3 H+ [cytosol]. L-asparate transport via proton symport (3 H), encoded by PMI_RS12595 or PMI_RS01890.
- Benzoate [extracellular space] ⇌ Benzoate [cytosol]. Benzoate transport (diffusion), spontaneous (no gene).
- Choline [extracellular space] + H+ [extracellular space] ⇌ Choline [cytosol] + H+ [cytosol]. Choline transport via proton symport, encoded by PMI_RS07075.
- CO2 [extracellular space] ⇌ CO2 [cytosol]. CO2 transporter via diffusion, spontaneous (no gene).
- Gamma-butyrobetaine [cytosol] + L-Carnitine [extracellular space] → L-Carnitine [cytosol] + Gamma-butyrobetaine [extracellular space]. Carnitine/butyrobetaine antiporter, encoded by caiT.
- Deoxyadenosine [extracellular space] + H+ [extracellular space] → Deoxyadenosine [cytosol] + H+ [cytosol]. Deoxyadenosine transport in via proton symport, encoded by PMI_RS08990 or PMI_RS11960.
- Deoxycytidine [extracellular space] + H+ [extracellular space] → Deoxycytidine [cytosol] + H+ [cytosol]. Deoxycytidine transport in via proton symport, encoded by PMI_RS08990 or PMI_RS11960.
- H+ [extracellular space] + D-Lactate [extracellular space] ⇌ H+ [cytosol] + D-Lactate [cytosol]. D lactate transport via proton symport, encoded by PMI_RS09535.
- Deoxyuridine [extracellular space] + H+ [extracellular space] → Deoxyuridine [cytosol] + H+ [cytosol]. Deoxyuridine transport in via proton symport, encoded by PMI_RS08990 or PMI_RS11960.
- Formate [extracellular space] ⇌ Formate [cytosol]. Formate transport via diffusion, encoded by focA.
- Fumarate [extracellular space] + 3 H+ [extracellular space] → Fumarate [cytosol] + 3 H+ [cytosol]. Fumarate transport via proton symport (3 H), encoded by PMI_RS12595 or dcuC or PMI_RS01890.
- D-Glyceraldehyde [extracellular space] ⇌ D-Glyceraldehyde [cytosol]. Glyceraldehyde facilitated diffusion, encoded by PMI_RS15880.
- Glycerol [cytosol] ⇌ Glycerol [extracellular space]. Glycerol transport via channel, encoded by PMI_RS15880.
- Glycine [extracellular space] + H+ [extracellular space] ⇌ Glycine [cytosol] + H+ [cytosol]. Glycine reversible transport via proton symport, encoded by PMI_RS07815 or cycA or PMI_RS10415.
- Guanine [extracellular space] + H+ [extracellular space] → Guanine [cytosol] + H+ [cytosol]. Guanine reversible transport via proton symport, encoded by PMI_RS14175.
- H2O [extracellular space] ⇌ H2O [cytosol]. H2O transport via diffusion, spontaneous (no gene).
- Hydrogen sulfide [extracellular space] ⇌ Hydrogen sulfide [cytosol]. H2St, spontaneous (no gene).
- H+ [extracellular space] + L-Idonate [extracellular space] ⇌ H+ [cytosol] + L-Idonate [cytosol]. L-idonate transport via proton symport, reversible (EC 3.6.3), encoded by dsdX.
- H+ [extracellular space] + Potassium [extracellular space] → H+ [cytosol] + Potassium [cytosol]. Potassium reversible transport  via proton symport, encoded by trkH.
- H+ [extracellular space] + Lactose [extracellular space] ⇌ H+ [cytosol] + Lactose [cytosol]. Lactose transport via proton symport, encoded by PMI_RS04170.
- H+ [extracellular space] + L-Lysine [extracellular space] → H+ [cytosol] + L-Lysine [cytosol]. L lysine reversible transport via proton symport, encoded by PMI_RS04130.
- 3 H+ [extracellular space] + L-Malate [extracellular space] → 3 H+ [cytosol] + L-Malate [cytosol]. Malate transport via proton symport (3 H), encoded by PMI_RS12595 or PMI_RS01890.
- Sodium [cytosol] + H+ [extracellular space] → H+ [cytosol] + Sodium [extracellular space]. Sodium proton antiporter  HNA is 11, encoded by PMI_RS17525 or nhaC.
- Ammonium [extracellular space] ⇌ Ammonium [cytosol]. Ammonia reversible transport, encoded by amtB (can also be spontaneous).
- NMN [extracellular space] → NMN [cytosol]. NMN permease, encoded by pnuC.
- O2 [extracellular space] ⇌ O2 [cytosol]. O2 transport  diffusion, spontaneous (no gene).
- H+ [extracellular space] + Phosphate [extracellular space] ⇌ H+ [cytosol] + Phosphate [cytosol]. Phosphate reversible transport via symport, encoded by pitA or PMI_RS01070.
- Sodium [extracellular space] + (R)-Pantothenate [extracellular space] ⇌ Sodium [cytosol] + (R)-Pantothenate [cytosol]. Pantothenate sodium symporter, encoded by panF.
- H+ [extracellular space] + L-Proline [extracellular space] ⇌ H+ [cytosol] + L-Proline [cytosol]. L proline reversible transport via proton symport, encoded by proP or PMI_RS14715.
- Sodium [extracellular space] + L-Proline [extracellular space] → Sodium [cytosol] + L-Proline [cytosol]. Na+/Proline-L symporter, encoded by putP.
- Ornithine [cytosol] + Putrescine [extracellular space] ⇌ Putrescine [cytosol] + Ornithine [extracellular space]. Putrescine/ornithine antiporter, encoded by potE.
- H+ [extracellular space] + Putrescine [extracellular space] → H+ [cytosol] + Putrescine [cytosol]. Putrescine transport in via proton symport, reversible, encoded by potE.
- Sodium [extracellular space] + L-Serine [extracellular space] → Sodium [cytosol] + L-Serine [cytosol]. L-serine via sodium symport, encoded by sstT.
- 2 Sodium [extracellular space] + Sulfate [extracellular space] → 2 Sodium [cytosol] + Sulfate [cytosol]. SO4t4 2, encoded by PMI_RS08665.
- Spermidine [cytosol] + H+ [extracellular space] → H+ [cytosol] + Spermidine [extracellular space]. Spermidine transport out via proton antiport, encoded by mdtG.
- 3 H+ [extracellular space] + Succinate [extracellular space] → 3 H+ [cytosol] + Succinate [cytosol]. Succintate transport via proton symport (3 H), encoded by PMI_RS12595 or PMI_RS01890.
- H+ [extracellular space] + Succinate [extracellular space] ⇌ H+ [cytosol] + Succinate [cytosol]. Succinate transport via proton symport, encoded by PMI_RS10870.
- Sodium [extracellular space] + L-Threonine [extracellular space] → Sodium [cytosol] + L-Threonine [cytosol]. L-threonine  via sodium symport, encoded by sstT.
- Urea [extracellular space] ⇌ Urea [cytosol]. Urea transport via facilitate diffusion, encoded by PMI_RS15880.
- H+ [extracellular space] + Uridine [extracellular space] → H+ [cytosol] + Uridine [cytosol]. Uridine transport in via proton symport, encoded by PMI_RS08990 or PMI_RS11960 or PMI_RS07650.
- H+ [extracellular space] + Xanthosine [extracellular space] ⇌ H+ [cytosol] + Xanthosine [cytosol]. Xanthosine transport in via proton symport, encoded by PMI_RS07650.

Genes: PMI_RS14175, PMI_RS10870, PMI_RS07815, cycA, PMI_RS10415, PMI_RS12595, PMI_RS01890, PMI_RS07075, caiT, PMI_RS08990, PMI_RS11960, PMI_RS09535, focA, dcuC, PMI_RS15880, dsdX, trkH, PMI_RS04170, PMI_RS04130, PMI_RS17525, nhaC, amtB, pnuC, pitA, PMI_RS01070, panF, proP, PMI_RS14715, putP, potE, sstT, PMI_RS08665, mdtG, PMI_RS07650